One subsystem of Lactobacillus rhamnosus strain Lrh1 (Tjmoutinho/Lactobacillus), a genome-scale metabolic model of Lacticaseibacillus rhamnosus: 3 reactions and 5 genes.
The model file names no subsystems; reactions are grouped by the subsystem or pathway that their identifiers have in BiGG, VMH, KEGG or MetaCyc, so a group may be only a fragment of its pathway.

reaction | equation | compartment | EC | gene rule | PMID
glycerol:NAD+ 2-oxidoreductase | NAD + Glycerol <=> NADH + H+ + Glycerone | cytosol | 1.1.1.6 | 47715_._149_._peg_._2373 or 47715_._149_._peg_._2373 | -
ATP:glycerol 3-phosphotransferase | ATP + Glycerol <=> ADP + H+ + Glycerol-3-phosphate | cytosol | 2.7.1.30 | 47715_._149_._peg_._24 or 47715_._149_._peg_._2617 | -
Glycerol:NAD+ oxidoreductase | NAD + Glycerol <=> NADH + H+ + D-Glyceraldehyde | cytosol | 1.1.1.-, 1.1.1.1, 1.1.1.21 | 47715_._149_._peg_._2163 or 47715_._149_._peg_._3250 | -

Genes: 47715_._149_._peg_._2373, 47715_._149_._peg_._24, 47715_._149_._peg_._2617, 47715_._149_._peg_._2163, 47715_._149_._peg_._3250

Subsystem: Glycerolipid metabolism